A KEGG organism pathway
Organism: Salmonella enterica subsp. enterica serovar Enteritidis OLF-SE1-1019-1 (Prokaryotes > Bacteria > Enterobacteria > Salmonella)
Projected from a reference pathway through KEGG orthologs, so not all of it need apply to this organism.

[Reaction sequence 1]
Step 1: Phosphoenolpyruvate + CO2 => Oxaloacetate. Orthophosphate + Oxaloacetate <=> H2O + Phosphoenolpyruvate + CO2 (R00345, EC 4.1.1.31). Catalysed by phosphoenolpyruvate carboxylase: IY59_20725.
Step 2: Oxaloacetate => (S)-Malate. (S)-Malate + NAD+ <=> Oxaloacetate + NADH + H+ (R00342, EC 1.1.1.37). Catalysed by malate dehydrogenase: IY59_16875.

[Reaction sequence 2 (genes listed for only part of it)]
Step 1: CO2 + D-Ribulose 1,5-bisphosphate => 3-Phospho-D-glycerate. Reaction R00024. No gene is listed for this step.
Step 2: 3-Phospho-D-glycerate => 3-Phospho-D-glyceroyl phosphate. ATP + 3-Phospho-D-glycerate <=> ADP + 3-Phospho-D-glyceroyl phosphate (R01512, EC 2.7.2.3). Catalysed by phosphoglycerate kinase: IY59_15405.
Step 3: 3-Phospho-D-glyceroyl phosphate => D-Glyceraldehyde 3-phosphate. D-Glyceraldehyde 3-phosphate + Orthophosphate + NAD+ <=> 3-Phospho-D-glyceroyl phosphate + NADH + H+ (R01061, EC 1.2.1.12). Catalysed by glyceraldehyde 3-phosphate dehydrogenase (phosphorylating): IY59_09330.
Step 4: D-Glyceraldehyde 3-phosphate <=> Glycerone phosphate (R01015, EC 5.3.1.1). Catalysed by triosephosphate isomerase (TIM): IY59_20505.
Step 5: D-Glyceraldehyde 3-phosphate + Glycerone phosphate => D-Fructose 1,6-bisphosphate. D-Fructose 1,6-bisphosphate <=> Glycerone phosphate + D-Glyceraldehyde 3-phosphate (R01068, EC 4.1.2.13). Catalysed by fructose-bisphosphate aldolase, class II: IY59_15400; fructose-bisphosphate aldolase, class I: IY59_11090.
Step 6: D-Fructose 1,6-bisphosphate => D-Fructose 6-phosphate. D-Fructose 1,6-bisphosphate + H2O <=> D-Fructose 6-phosphate + Orthophosphate (R00762, EC 3.1.3.11). Catalysed by fructose-1,6-bisphosphatase II: IY59_20525; fructose-1,6-bisphosphatase I: IY59_22160.
Step 7: D-Fructose 6-phosphate + D-Glyceraldehyde 3-phosphate <=> D-Erythrose 4-phosphate + D-Xylulose 5-phosphate (R01067, EC 2.2.1.1). Catalysed by transketolase: IY59_12070, IY59_12075, IY59_12785, IY59_15440.
Step 8: D-Erythrose 4-phosphate + Glycerone phosphate => Sedoheptulose 1,7-bisphosphate. Sedoheptulose 1,7-bisphosphate <=> Glycerone phosphate + D-Erythrose 4-phosphate (R01829, EC 4.1.2.13). Catalysed by fructose-bisphosphate aldolase, class II: IY59_15400; fructose-bisphosphate aldolase, class I: IY59_11090.
Step 9: From the product of step 7: D-Erythrose 4-phosphate + D-Fructose 6-phosphate => Sedoheptulose 7-phosphate + D-Glyceraldehyde 3-phosphate. Sedoheptulose 7-phosphate + D-Glyceraldehyde 3-phosphate <=> D-Erythrose 4-phosphate + D-Fructose 6-phosphate (R08575, EC 2.2.1.2). Catalysed by transaldolase: IY59_00035, IY59_12780.
Step 10: From the product of step 8: Sedoheptulose 1,7-bisphosphate => Sedoheptulose 7-phosphate. Reaction R01845. No gene is listed for this step.
Step 11: Sedoheptulose 7-phosphate + D-Glyceraldehyde 3-phosphate <=> D-Ribose 5-phosphate + D-Xylulose 5-phosphate (R01641, EC 2.2.1.1). Catalysed by transketolase: IY59_12070, IY59_12075, IY59_12785, IY59_15440.
Step 12: D-Ribose 5-phosphate <=> D-Ribulose 5-phosphate (R01056, EC 5.3.1.6). Catalysed by ribose 5-phosphate isomerase A: IY59_15375.
Step 13: From the product of step 11: D-Xylulose 5-phosphate => D-Ribulose 5-phosphate. D-Ribulose 5-phosphate <=> D-Xylulose 5-phosphate (R01529, EC 5.1.3.1). Catalysed by ribulose-phosphate 3-epimerase: IY59_17510, IY59_20500.
Step 14: D-Ribulose 5-phosphate => D-Ribulose 1,5-bisphosphate. ATP + D-Ribulose 5-phosphate <=> ADP + D-Ribulose 1,5-bisphosphate (R01523, EC 2.7.1.19). Catalysed by phosphoribulokinase: IY59_17420.

[Further reactions]
Oxaloacetate => Phosphoenolpyruvate. ATP + Oxaloacetate <=> ADP + Phosphoenolpyruvate + CO2 (R00341, EC 4.1.1.49). Catalysed by phosphoenolpyruvate carboxykinase (ATP): IY59_17595.
(S)-Malate <=> Pyruvate + CO2. (S)-Malate + NADP+ <=> Pyruvate + CO2 + NADPH + H+ (R00216, EC 1.1.1.40). Catalysed by malate dehydrogenase (oxaloacetate-decarboxylating)(NADP+): IY59_12775.

The pathway described above: Carbon fixation in photosynthetic organisms - Salmonella enterica subsp. enterica serovar Enteritidis OLF-SE1-1019-1
KEGG pathway senl00710
Class: Metabolism > Energy metabolism

[Modules complete in this genome]
CAM (Crassulacean acid metabolism), dark (M00168)
